M_xanthus_model_V5_3 (BondonMickael/M_xanthus-E_coli-Predation): D-Glutamine and D-glutamate metabolism
Organism: an organism or community that the file does not name
3 reactions and 3 genes.
The model file names no subsystems; reactions are grouped by the subsystem or pathway that their identifiers have in BiGG, VMH, KEGG or MetaCyc, so a group may be only a fragment of its pathway.

reaction | equation | compartment | EC | gene rule | PMID
rxn02286_c: UDP-N-acetylmuramate:L-alanine ligase (ADP-forming) | L-Alanine + ATP + UDP-MurNAc -> ADP + H+ + Phosphate + UDP-N-acetylmuramoyl-L-alanine | cytosol | 6.3.2.8 | MXAN_5603 or MXAN_5603 | -
rxn02008_c: UDP-N-acetylmuramoyl-L-alanine:D-glutamate ligase(ADP-forming) | ATP + D-Glutamate + UDP-N-acetylmuramoyl-L-alanine -> ADP + H+ + Phosphate + UDP-N-acetylmuramoyl-L-alanyl-D-glutamate | cytosol | 6.3.2.9 | MXAN_5606 or MXAN_5606 | -
rxn00193_c: glutamate racemase [c] | L-Glutamate <-> D-Glutamate | cytosol | 5.1.1.3 | MXAN_5751 | -